One subsystem of KBase model GCF_000016565.1, a genome-scale metabolic model of Ectopseudomonas mendocina ymp: 5 reactions and 18 genes.
The model file names no subsystems; reactions are grouped by the subsystem or pathway that their identifiers have in BiGG, VMH, KEGG or MetaCyc, so a group may be only a fragment of its pathway.

- NAD + CoA + 3-Oxopropanoate ⇌ NADH + CO2 + Acetyl-CoA in the cytosol. 3-Oxopropanoate:NAD+ oxidoreductase (decarboxylating, CoA-acetylating) (EC 1.2.1.18, 1.2.1.27), encoded by PMEN_RS23145 and PMEN_RS06915 and PMEN_RS02070 and PMEN_RS18585.
- L-Alanine + 3-Oxopropanoate ⇌ Pyruvate + beta-Alanine in the cytosol. L-Alanine:3-oxopropanoate aminotransferase (EC 2.6.1.18), encoded by PMEN_RS18590 and PMEN_RS01720 and PMEN_RS13275.
- NADH + 2 H+ + beta-Alanine ⇌ H2O + NAD + 3-Aminopropanal in the cytosol. 3-aminopropanal:NAD+ oxidoreductase (EC 1.2.1.-, 1.2.1.19, 1.2.1.3), encoded by PMEN_RS02190 and PMEN_RS17290 and PMEN_RS16140 and PMEN_RS03355 and PMEN_RS21085 and PMEN_RS09890 and PMEN_RS01185.
- ATP + beta-Alanine + Pantoate → PPi + AMP + 2 H+ + PAN in the cytosol. (R)-Pantoate:beta-alanine ligase (AMP-forming) (EC 6.3.2.1), encoded by PMEN_RS18065.
- 3-Hydroxypropanoyl-CoA ⇌ H2O + Acrylyl-CoA in the cytosol. 3-Hydroxypropionyl-CoA hydro-lyase (EC 4.2.1.116, 4.2.1.17), encoded by PMEN_RS16435 and PMEN_RS07920 and PMEN_RS01895.

Genes: PMEN_RS23145, PMEN_RS06915, PMEN_RS02070, PMEN_RS18585, PMEN_RS18590, PMEN_RS01720, PMEN_RS13275, PMEN_RS16435, PMEN_RS07920, PMEN_RS01895, PMEN_RS02190, PMEN_RS17290, PMEN_RS16140, PMEN_RS03355, PMEN_RS21085, PMEN_RS09890, PMEN_RS01185, PMEN_RS18065

Subsystem: beta-Alanine metabolism